One subsystem of Acidaminococcus fermentans DSM 20731 (complicatedZ/CGP), a genome-scale metabolic model of Acidaminococcus fermentans DSM 20731: 3 reactions and 1 gene.
The model file names no subsystems; reactions are grouped by the subsystem or pathway that their identifiers have in BiGG, VMH, KEGG or MetaCyc, so a group may be only a fragment of its pathway.

1. Glycolate dehydrogenase (NAD), EC 1.1.1.26
   glyoxylate + H+ + NADH → glycolate + NAD+  (cytosol)
   Genes: DJ41_RS16015 and DJ41_RS16015
   MetaNetX MNXR2759

2. Glycolate Dehydrogenase (NADP), EC 1.1.1.79
   glyoxylate + H+ + NADPH → glycolate + NADP+  (cytosol)
   Genes: DJ41_RS16015 and DJ41_RS16015
   Rhea 10995; KEGG R00465; MetaNetX MNXR100332

3. glyoxalate carboligase, EC 4.1.1.47
   2 glyoxylate + H+ → 2-Hydroxy-3-oxopropanoate + CO2  (cytosol)
   MetaNetX MNXR2736

Subsystem: Glyoxylate Metabolism